Nicotinate and nicotinamide metabolism in Staphylococcus xylosus
Subsystem of KBase model GCF_000706685.1, a genome-scale metabolic model of Staphylococcus xylosus. It holds 10 reactions and 6 genes.
The model file names no subsystems; reactions are grouped by the subsystem or pathway that their identifiers have in BiGG, VMH, KEGG or MetaCyc, so a group may be only a fragment of its pathway.

1. N-Ribosylnicotinamide:orthophosphate ribosyltransferase, EC 2.4.2.1
   Phosphate + N-Ribosylnicotinamide ⇌ H+ + Nicotinamide + Ribose 1-phosphate  (cytosol)
   Genes: BE24_RS07855
   KEGG R02294

2. Nicotinamide amidohydrolase, EC 3.5.1.19, 3.5.1.4
   H2O + Nicotinamide → NH3 + Niacin  (cytosol)
   Genes: BE24_RS07220
   KEGG R01268

3. Nicotinate D-ribonucleoside:orthophosphate ribosyltransferase, EC 2.4.2.1
   Phosphate + Nicotinate D-ribonucleoside ⇌ H+ + Niacin + Ribose 1-phosphate  (cytosol)
   Genes: BE24_RS07855
   KEGG R02295

4. Nicotinate D-ribonucleotide:diphosphate phosphoribosyltransferase, EC 2.4.2.11
   PPi + Nicotinate ribonucleotide ⇌ PRPP + Niacin  (cytosol)
   Genes: BE24_RS07195
   KEGG R01724

5. Nicotinate-nucleotide:pyrophosphate phosphoribosyltransferase (carboxylating), EC 2.4.2.19
   H+ + PRPP + Quinolinate → CO2 + PPi + Nicotinate ribonucleotide  (cytosol)
   KEGG R03348

6. ATP:nicotinamide-nucleotide adenylyltransferase, EC 2.7.7.1, 2.7.7.18
   ATP + Nicotinate ribonucleotide ⇌ PPi + Deamido-NAD  (cytosol)
   Genes: BE24_RS05410
   KEGG R03005

7. deamido-NAD+:ammonia ligase (AMP-forming), EC 6.3.1.5, 6.3.5.1
   ATP + NH3 + Deamido-NAD → NAD + PPi + AMP + 2 H+  (cytosol)
   Genes: BE24_RS07190
   KEGG R00189

8. ATP:NAD+ 2'-phosphotransferase, EC 2.7.1.23
   ATP + NAD ⇌ NADP + ADP + H+  (cytosol)
   Genes: BE24_RS02280
   KEGG R00104

9. L-aspartate:NADP+ oxidoreductase (deaminating), EC 1.4.1.21
   NADP + L-Aspartate → NADPH + 2 H+ + Iminoaspartate  (cytosol)
   KEGG R07407

10. glycerone phosphate:iminosuccinate alkyltransferase (cyclizing), EC 2.5.1.72
   Glycerone-phosphate + Iminoaspartate → 2 H2O + Phosphate + Quinolinate  (cytosol)
   KEGG R04292

Genes: BE24_RS07220, BE24_RS05410, BE24_RS07855, BE24_RS07195, BE24_RS02280, BE24_RS07190